Fructose and mannose metabolism in Streptococcus marmotae
Subsystem of 1825069.0 (lanl/friendlyNets), a genome-scale metabolic model of Streptococcus marmotae. It holds 9 reactions and 8 genes.
The model file names no subsystems; reactions are grouped by the subsystem or pathway that their identifiers have in BiGG, VMH, KEGG or MetaCyc, so a group may be only a fragment of its pathway.

1. Protein-N(pai)-phosphohistidine:sugar N(pai)-phosphotransferase, EC 2.7.1.69
   L-Sorbose + Protein N-pros-phosphohistidine <-> L-Sorbose 1P + Protein histidine  (cytosol)
   Genes: WP_067091384.1

2. ATP:D-fructose-1-phosphate 6-phosphotransferase, EC 2.7.1.56
   ATP + D-fructose-1-phosphate -> ADP + H+ + D-fructose-1,6-bisphosphate  (cytosol)
   Genes: WP_067087908.1 and WP_067089735.1

3. D-Fructose 1-phosphate D-glyceraldehyde-3-phosphate-lyase, EC 4.1.2.13
   D-fructose-1-phosphate <-> D-Glyceraldehyde + Glycerone-phosphate  (cytosol)
   Genes: WP_067087018.1

4. L-Rhamnulose-1-phosphate lactaldehyde-lyase, EC 4.1.2.19
   L-Rhamnulose 1-phosphate <-> Glycerone-phosphate + L-Lactaldehyde  (cytosol)
   Genes: WP_067090496.1

5. L-Rhamnose ketol-isomerase, EC 5.3.1.14
   L-Rhamnose <-> L-Rhamnulose  (cytosol)
   Genes: WP_067090499.1

6. ATP:L-rhamnulose 1-phosphotransferase, EC 2.7.1.5
   L-Rhamnulose + ATP -> L-Rhamnulose 1-phosphate + ADP + H+  (cytosol)
   Genes: WP_067090502.1

7. L-Rhamnose ketol-isomerase, EC 5.3.1.14
   beta-L-Rhamnose <-> L-Rhamnulose  (cytosol)
   Genes: WP_067090499.1

8. L-Rhamnose ketol-isomerase, EC 5.3.1.14
   alpha-L-Rhamnose <-> L-Rhamnulose  (cytosol)
   Genes: WP_067090499.1

9. D-Mannose 6-phosphate 1,6-phosphomutase, EC 5.4.2.8
   D-mannose-6-phosphate <-> D-Mannose1-phosphate  (cytosol)
   Genes: WP_067090273.1

Genes: WP_067091384.1, WP_067087908.1, WP_067089735.1, WP_067090502.1, WP_067087018.1, WP_067090499.1, WP_067090496.1, WP_067090273.1